Pantothenate and CoA biosynthesis in Lactobacillus jensenii IM11
Subsystem of Lactobacillus jensenii IM11 (Tjmoutinho/Lactobacillus), a genome-scale metabolic model of Lactobacillus jensenii IM11. It holds 9 reactions and 4 genes.
The model file names no subsystems; reactions are grouped by the subsystem or pathway that their identifiers have in BiGG, VMH, KEGG or MetaCyc, so a group may be only a fragment of its pathway.

1. ATP:pantothenate 4'-phosphotransferase (rxn12510_c), EC 2.7.1.33
   ATP + PAN ⇌ ADP + H+ + 4-phosphopantothenate  (cytosol)
   Genes: 1434652_._3_._peg_._957 or 1434652_._3_._peg_._957

2. (R)-4'-Phosphopantothenate:L-cysteine ligase (rxn09177_c), EC 6.3.2.5
   CTP + L-Cysteine + 4-phosphopantothenate → PPi + CMP + 2 H+ + (R)-4'-Phosphopantothenoyl-L-cysteine  (cytosol)
   Genes: 1434652_._3_._peg_._733

3. ATP:pantothenate 4'-phosphotransferase (rxn03047_c), EC 2.7.1.33
   ATP + N-Pantothenoylcysteine ⇌ ADP + H+ + (R)-4'-Phosphopantothenoyl-L-cysteine  (cytosol)
   Genes: 1434652_._3_._peg_._957

4. N-[(R)-4'-Phosphopantothenoyl]-L-cysteine carboxy-lyase (rxn02341_c), EC 4.1.1.36
   H+ + (R)-4'-Phosphopantothenoyl-L-cysteine → CO2 + Phosphopantetheine  (cytosol)
   Genes: 1434652_._3_._peg_._733 and 1434652_._3_._peg_._733

5. ATP:pantetheine-4'-phosphate adenylyltransferase (rxn02175_c), EC 2.7.7.3
   ATP + Phosphopantetheine ⇌ PPi + Dephospho-CoA  (cytosol)
   Genes: 1434652_._3_._peg_._239

6. ATP:dephospho-CoA 3'-phosphotransferase (rxn00100_c), EC 2.7.1.24
   ATP + Dephospho-CoA → ADP + CoA + H+  (cytosol)
   Genes: 1434652_._3_._peg_._106

7. ATP:pantothenate 4'-phosphotransferase (rxn02128_c), EC 2.7.1.33, 2.7.1.34
   ATP + Pantetheine ⇌ ADP + H+ + Phosphopantetheine  (cytosol)
   Genes: 1434652_._3_._peg_._957

8. (R)-4'-Phosphopantothenate:L-cysteine ligase (rxn12512_c), EC 6.3.2.5, 6.3.2.51
   ATP + L-Cysteine + 4-phosphopantothenate → PPi + AMP + 2 H+ + (R)-4'-Phosphopantothenoyl-L-cysteine  (cytosol)
   Genes: 1434652_._3_._peg_._733

9. CoA:apo-[acyl-carrier-protein] pantetheinephosphotransferase (rxn06023_c), EC 2.7.8.-, 2.7.8.7
   CoA + apo-ACP → Adenosine 3-5-bisphosphate + ACP  (cytosol)